A KEGG organism pathway
Organism: Corynebacterium ulcerans 05146 (Prokaryotes > Bacteria > Actinomycetota > Corynebacterium)
Genes are placed on KEGG's reference pathway by orthology. The organism may not use every step.
Only part of this genome's gene assignments is listed here.

Reactions:
Anthraniloyl-CoA => 2-Methylquinolin-4-ol. Anthraniloyl-CoA + 2 Malonyl-CoA <=> 2-Methylquinolin-4-ol + 3 CO2 + 3 CoA (R12049, EC 2.3.1.-). Catalysed by acyl carrier protein: acp (Cul05146_1644).

Name of this pathway: Biosynthesis of various antibiotics - Corynebacterium ulcerans 05146
KEGG pathway cuz00998
Class: Metabolism > Biosynthesis of other secondary metabolites
